One subsystem of Lactobacillus rhamnosus strain Lrh43 (Tjmoutinho/Lactobacillus), a genome-scale metabolic model of Lacticaseibacillus rhamnosus: 22 reactions and 42 genes.
The model file names no subsystems; reactions are grouped by the subsystem or pathway that their identifiers have in BiGG, VMH, KEGG or MetaCyc, so a group may be only a fragment of its pathway.

1. ATP:oxaloacetate carboxy-lyase (transphosphorylating;phosphoenolpyruvate-forming), EC 4.1.1.49
   ATP + Oxaloacetate → ADP + CO2 + Phosphoenolpyruvate  (cytosol)
   Genes: 47715_._175_._peg_._1767

2. ITP:oxaloacetate carboxy-lyase (adding ITP; phosphoenolpyruvate-forming), EC 4.1.1.32
   Oxaloacetate + ITP ⇌ CO2 + Phosphoenolpyruvate + IDP  (cytosol)
   Genes: 47715_._175_._peg_._2264 or 47715_._175_._peg_._2265

3. ATP:pyruvate 2-O-phosphotransferase, EC 2.7.1.40
   ATP + Pyruvate ⇌ ADP + Phosphoenolpyruvate + H+  (cytosol)
   Genes: 47715_._175_._peg_._2562

4. 2-phospho-D-glycerate hydro-lyase (phosphoenolpyruvate-forming), EC 4.2.1.11
   2-Phospho-D-glycerate ⇌ H2O + Phosphoenolpyruvate  (cytosol)
   Genes: 47715_._175_._peg_._2723

5. Salicin 6-phosphate glucohydrolase, EC 3.2.1.86
   H2O + Salicin-6P → beta-D-Glucose 6-phosphate + Saligenin  (cytosol)
   Genes: (47715_._175_._peg_._1065 or 47715_._175_._peg_._1154 or 47715_._175_._peg_._1186 or 47715_._175_._peg_._1199 or 47715_._175_._peg_._21 or 47715_._175_._peg_._2665 or 47715_._175_._peg_._284) or (47715_._175_._peg_._1065 or 47715_._175_._peg_._1154 or 47715_._175_._peg_._1186 or 47715_._175_._peg_._1199 or 47715_._175_._peg_._21 or 47715_._175_._peg_._2665 or 47715_._175_._peg_._284)

6. beta-D-Glucose 6-phosphate ketol-isomerase, EC 5.3.1.9
   beta-D-Glucose 6-phosphate ⇌ D-fructose-6-phosphate  (cytosol)
   Genes: 47715_._175_._peg_._1505 or 47715_._175_._peg_._1506 or 47715_._175_._peg_._3222

7. ATP:beta-D-glucose 6-phosphotransferase, EC 2.7.1.1, 2.7.1.2
   ATP + beta-D-Glucose ⇌ ADP + H+ + beta-D-Glucose 6-phosphate  (cytosol)
   Genes: 47715_._175_._peg_._1339

8. alpha-D-Glucose 6-phosphate ketol-isomerase, EC 5.1.3.15, 5.3.1.9
   D-glucose-6-phosphate ⇌ beta-D-Glucose 6-phosphate  (cytosol)
   Genes: 47715_._175_._peg_._1505 or 47715_._175_._peg_._1506 or 47715_._175_._peg_._3222

9. D-Glyceraldehyde-3-phosphate:NAD+ oxidoreductase(phosphorylating), EC 1.2.1.12, 1.2.1.59
   NAD + Phosphate + Glyceraldehyde3-phosphate ⇌ NADH + H+ + 1,3-Bisphospho-D-glycerate  (cytosol)
   Genes: 47715_._175_._peg_._2720

10. ATP:3-phospho-D-glycerate 1-phosphotransferase, EC 2.7.2.3
   ATP + 3-Phosphoglycerate ⇌ ADP + 1,3-Bisphospho-D-glycerate  (cytosol)
   Genes: 47715_._175_._peg_._2721

11. 3-phospho-D-glycerate 1,2-phosphomutase, EC 5.4.2.1, 5.4.2.4
   H+ + 1,3-Bisphospho-D-glycerate ⇌ DPG  (cytosol)
   Genes: 47715_._175_._peg_._371

12. GTP:oxaloacetate carboxy-lyase (adding GTP;phosphoenolpyruvate-forming), EC 4.1.1.32
   Oxaloacetate + GTP → CO2 + GDP + Phosphoenolpyruvate  (cytosol)
   Genes: 47715_._175_._peg_._2264 or 47715_._175_._peg_._2265

13. (S)-Lactate:NAD+ oxidoreductase, EC 1.1.1.27
   NAD + L-Lactate ⇌ NADH + Pyruvate + H+  (cytosol)
   Genes: (47715_._175_._peg_._1696 or 47715_._175_._peg_._2161 or 47715_._175_._peg_._2891 or 47715_._175_._peg_._593) or (47715_._175_._peg_._1696 or 47715_._175_._peg_._2161 or 47715_._175_._peg_._2891 or 47715_._175_._peg_._593)

14. pyruvate:thiamin diphosphate acetaldehydetransferase (decarboxylating), EC 1.2.4.1, 2.2.1.6, 4.1.1.1
   Pyruvate + TPP + H+ → CO2 + 2-Hydroxyethyl-ThPP  (cytosol)
   Genes: (47715_._175_._peg_._1462 or 47715_._175_._peg_._490) or (47715_._175_._peg_._3046 and 47715_._175_._peg_._3047)

15. 2-(alpha-Hydroxyethyl)thiamine diphosphate:lipoamide, EC 1.2.4.1
   Lipoamide + 2-Hydroxyethyl-ThPP ⇌ TPP + S-Acetyldihydrolipoamide  (cytosol)
   Genes: 47715_._175_._peg_._3046 and 47715_._175_._peg_._3047

16. acetyl-CoA:enzyme N6-(dihydrolipoyl)lysine S-acetyltransferase, EC 2.3.1.12
   Acetyl-CoA + Dihydrolipoamide ⇌ CoA + S-Acetyldihydrolipoamide  (cytosol)
   Genes: 47715_._175_._peg_._2254 or 47715_._175_._peg_._2255 or 47715_._175_._peg_._3045

17. D-glyceraldehyde-3-phosphate aldose-ketose-isomerase, EC 5.3.1.1
   Glyceraldehyde3-phosphate ⇌ Glycerone-phosphate  (cytosol)
   Genes: 47715_._175_._peg_._250 or 47715_._175_._peg_._2722

18. D-Glucose-1-phosphate:D-glucose-1-phosphate 6-phosphotransferase, EC 2.7.1.41
   2 H+ + 2 Glucose-1-phosphate ⇌ D-Glucose + alpha-D-glucose-1,6-biphosphate  (cytosol)
   Genes: 47715_._175_._peg_._2206 or 47715_._175_._peg_._2213 or 47715_._175_._peg_._2390

19. D-glucose 1-epimerase, EC 5.1.3.3
   D-Glucose ⇌ beta-D-Glucose  (cytosol)
   Genes: 47715_._175_._peg_._2769 or 47715_._175_._peg_._83

20. Arbutin 6-phosphate glucohydrolase, EC 3.2.1.86
   H2O + Arbutin-6P → Quinol + beta-D-Glucose 6-phosphate  (cytosol)
   Genes: (47715_._175_._peg_._1065 or 47715_._175_._peg_._1154 or 47715_._175_._peg_._1186 or 47715_._175_._peg_._1199 or 47715_._175_._peg_._21 or 47715_._175_._peg_._2665 or 47715_._175_._peg_._284) or (47715_._175_._peg_._1065 or 47715_._175_._peg_._1154 or 47715_._175_._peg_._1186 or 47715_._175_._peg_._1199 or 47715_._175_._peg_._21 or 47715_._175_._peg_._2665 or 47715_._175_._peg_._284)

21. 2-Phospho-D-glycerate 2,3-phosphomutase, EC 5.4.2.1, 5.4.2.11, 5.4.2.12
   2-Phospho-D-glycerate ⇌ 3-Phosphoglycerate  (cytosol)
   Genes: 47715_._175_._peg_._1061 or 47715_._175_._peg_._2905 or 47715_._175_._peg_._881

22. Ethanol:NAD+ oxidoreductase, EC 1.1.1.1, 1.1.1.71
   NAD + Ethanol ⇌ NADH + H+ + Acetaldehyde  (cytosol)
   Genes: (47715_._175_._peg_._2788 or 47715_._175_._peg_._948) or (47715_._175_._peg_._2788 or 47715_._175_._peg_._948)

Subsystem: Glycolysis / Gluconeogenesis